# Metabolic pathways - Pontivivens ytuae (part 5 of 9)
KEGG pathway poz01100
Organism: Pontivivens ytuae (Prokaryotes > Bacteria > Alphaproteobacteria > Pontivivens)
Derived from the reference map by orthology, which does not show that the pathway is active here.

Pyridoxal phosphate biosynthesis, erythrose-4P => pyridoxal-P (module M00124, partly present)
(6) 3-Amino-2-oxopropyl phosphate <=> Pyridoxine phosphate. 3-Amino-2-oxopropyl phosphate + 1-Deoxy-D-xylulose 5-phosphate <=> Pyridoxine phosphate + Orthophosphate + 2 H2O (R05838, EC 2.6.99.2). Catalysed by pyridoxine 5-phosphate synthase: I0K15_01205.
(7) Pyridoxine phosphate <=> Pyridoxal phosphate. Pyridoxine phosphate + Oxygen <=> Hydrogen peroxide + Pyridoxal phosphate (R00278, EC 1.4.3.5). Catalysed by pyridoxamine 5'-phosphate oxidase: pdxH (I0K15_01765), I0K15_05330.

Betaine degradation, bacteria, betaine => pyruvate (module M00975, partly present)
(1) Betaine <=> N,N-Dimethylglycine. Reaction R13016. No gene is listed for this step.
(2) N,N-Dimethylglycine <=> Sarcosine. N,N-Dimethylglycine + Tetrahydrofolate + Electron-transferring flavoprotein <=> Sarcosine + 5,10-Methylenetetrahydrofolate + Reduced electron-transferring flavoprotein (R01565, EC 1.5.8.4). Catalysed by dimethylglycine dehydrogenase: I0K15_02065, I0K15_05420.
(3) Sarcosine <=> Glycine. Sarcosine + H2O + Oxygen <=> Glycine + Formaldehyde + Hydrogen peroxide (R00610, EC 1.5.3.1). Catalysed by sarcosine oxidase, subunit alpha: I0K15_15120; sarcosine oxidase, subunit beta: I0K15_15100; sarcosine oxidase, subunit delta: I0K15_15115; sarcosine oxidase, subunit gamma: I0K15_15125. Alternatively: Sarcosine + Tetrahydrofolate + Oxygen <=> Glycine + 5,10-Methylenetetrahydrofolate + Hydrogen peroxide (R12967, EC 1.5.3.24). Catalysed by sarcosine oxidase, subunit alpha: I0K15_15120; sarcosine oxidase, subunit beta: I0K15_15100; sarcosine oxidase, subunit delta: I0K15_15115; sarcosine oxidase, subunit gamma: I0K15_15125.
(4) Glycine <=> L-Serine. Reaction R00945 (I0K15_03485), as in step 1 of module M00140.
(5) L-Serine <=> Pyruvate. L-Serine <=> Pyruvate + Ammonia (R00220, EC 4.3.1.17, 4.3.1.19). Catalysed by L-serine dehydratase: I0K15_13250; threonine dehydratase: I0K15_05480, I0K15_09760.

NAD biosynthesis, tryptophan => quinolinate => NAD (module M00912, partly present)
(1) L-Tryptophan <=> L-Formylkynurenine. L-Tryptophan + Oxygen <=> L-Formylkynurenine (R00678, EC 1.13.11.11). Catalysed by tryptophan 2,3-dioxygenase: kynA (I0K15_14830).
(2) L-Formylkynurenine <=> L-Kynurenine. Reaction R01959. No gene is listed for this step.
(3) L-Kynurenine <=> 3-Hydroxy-L-kynurenine. Reaction R01960. No gene is listed for this step.
(4) 3-Hydroxy-L-kynurenine <=> 3-Hydroxyanthranilate. 3-Hydroxy-L-kynurenine + H2O <=> 3-Hydroxyanthranilate + L-Alanine (R02668, EC 3.7.1.3). Catalysed by kynureninase: kynU (I0K15_14820).
(5) 3-Hydroxyanthranilate <=> 2-Amino-3-carboxymuconate semialdehyde. Reaction R02665. No gene is listed for this step.
(6) 2-Amino-3-carboxymuconate semialdehyde <=> Quinolinate. Quinolinate + H2O <=> 2-Amino-3-carboxymuconate semialdehyde (R04293). Non-enzymatic.
(7) Quinolinate <=> Nicotinate D-ribonucleotide. Reaction R03348 (nadC), as in step 3 of module M00115.
(8) Nicotinate D-ribonucleotide <=> Deamino-NAD+. Reaction R03005 (I0K15_07055), as in step 4 of module M00115.
(9) Deamino-NAD+ <=> NAD+. Reaction R00189 (I0K15_08685), as in step 5 of module M00115.

Pantothenate biosynthesis, valine/L-aspartate => pantothenate (module M00119, partly present)
(1) L-Valine <=> 3-Methyl-2-oxobutanoic acid. Reaction R01214 (I0K15_07205, I0K15_12105, I0K15_13805), as in step 5 of module M00019.
(2) 3-Methyl-2-oxobutanoic acid <=> 2-Dehydropantoate. 5,10-Methylenetetrahydrofolate + 3-Methyl-2-oxobutanoic acid + H2O <=> Tetrahydrofolate + 2-Dehydropantoate (R01226, EC 2.1.2.11). Catalysed by 3-methyl-2-oxobutanoate hydroxymethyltransferase: panB (I0K15_17525).
(3) 2-Dehydropantoate <=> (R)-Pantoate. (R)-Pantoate + NADP+ <=> 2-Dehydropantoate + NADPH + H+ (R02472, EC 1.1.1.169). Catalysed by 2-dehydropantoate 2-reductase: I0K15_12085.
(4) New starting compound: L-Aspartate <=> beta-Alanine. Reaction R00489. No gene is listed for this step.
(5) (R)-Pantoate + beta-Alanine <=> Pantothenate. ATP + (R)-Pantoate + beta-Alanine <=> AMP + Diphosphate + Pantothenate (R02473, EC 6.3.2.1). Catalysed by pantoate--beta-alanine ligase: I0K15_17530.

Phenylalanine biosynthesis, chorismate => phenylpyruvate => phenylalanine (module M00024, partly present)
(1) Chorismate <=> Prephenate (R01715, EC 5.4.99.5). Catalysed by chorismate mutase: I0K15_13895; chorismate mutase: I0K15_04280.
(2) Prephenate <=> Phenylpyruvate. Prephenate <=> Phenylpyruvate + H2O + CO2 (R01373, EC 4.2.1.51). Catalysed by prephenate dehydratase: I0K15_04890.
(3) Phenylpyruvate <=> L-Phenylalanine. L-Phenylalanine + 2-Oxoglutarate <=> Phenylpyruvate + L-Glutamate (R00694, EC 2.6.1.1, 2.6.1.9). Catalysed by aspartate aminotransferase: I0K15_19450; aspartate aminotransferase: I0K15_01470; histidinol-phosphate aminotransferase: I0K15_12580, I0K15_20220.

GABA (gamma-Aminobutyrate) shunt (module M00027, partly present)
(1) L-Glutamate <=> 4-Aminobutanoate. Reaction R00261. No gene is listed for this step.
(2) 4-Aminobutanoate <=> Succinate semialdehyde. 4-Aminobutanoate + Pyruvate <=> Succinate semialdehyde + L-Alanine (R10178, EC 2.6.1.96). Catalysed by 4-aminobutyrate---pyruvate transaminase: I0K15_03600.
(3) Succinate semialdehyde <=> Succinate. Succinate semialdehyde + NAD+ + H2O <=> Succinate + NADH + H+ (R00713, EC 1.2.1.16). Catalysed by succinate-semialdehyde dehydrogenase / glutarate-semialdehyde dehydrogenase: I0K15_08420. Alternatively: Succinate semialdehyde + NADP+ + H2O <=> Succinate + NADPH + H+ (R00714, EC 1.2.1.16, 1.2.1.79). Catalysed by succinate-semialdehyde dehydrogenase / glutarate-semialdehyde dehydrogenase: I0K15_08420.

Polyamine biosynthesis, arginine => agmatine => putrescine => spermidine (module M00133, partly present)
(1) L-Arginine <=> Agmatine. Reaction R00566. No gene is listed for this step.
(2) Agmatine <=> Putrescine. Agmatine + H2O <=> Putrescine + Urea (R01157, EC 3.5.3.11). Catalysed by agmatinase: speB (I0K15_08980).
(3) New starting compound: S-Adenosyl-L-methionine <=> S-Adenosylmethioninamine. S-Adenosyl-L-methionine + H+ <=> S-Adenosylmethioninamine + CO2 (R00178, EC 4.1.1.50). Catalysed by S-adenosylmethionine decarboxylase: speD (I0K15_17520).
(4) S-Adenosylmethioninamine + Putrescine <=> Spermidine. S-Adenosylmethioninamine + Putrescine <=> 5'-Methylthioadenosine + Spermidine (R01920, EC 2.5.1.16). Catalysed by spermidine synthase: I0K15_02160, speE (I0K15_17510).

CMP-KDO biosynthesis, ribulose-5P => CMP-KDO (module M00063, partly present)
(1) D-Ribulose 5-phosphate <=> D-Arabinose 5-phosphate. D-Arabinose 5-phosphate <=> D-Ribulose 5-phosphate (R01530, EC 5.3.1.13). Catalysed by arabinose-5-phosphate isomerase: I0K15_09105.
(2) D-Arabinose 5-phosphate <=> 3-Deoxy-D-manno-octulosonate 8-phosphate. 3-Deoxy-D-manno-octulosonate 8-phosphate + Orthophosphate <=> Phosphoenolpyruvate + D-Arabinose 5-phosphate + H2O (R03254, EC 2.5.1.55). Catalysed by 2-dehydro-3-deoxyphosphooctonate aldolase (KDO 8-P synthase): kdsA (I0K15_11245).
(3) 3-Deoxy-D-manno-octulosonate 8-phosphate <=> 3-Deoxy-D-manno-octulosonate. Reaction R03350. No gene is listed for this step.
(4) 3-Deoxy-D-manno-octulosonate <=> CMP-3-deoxy-D-manno-octulosonate. CTP + 3-Deoxy-D-manno-octulosonate <=> Diphosphate + CMP-3-deoxy-D-manno-octulosonate (R03351, EC 2.7.7.38). Catalysed by 3-deoxy-manno-octulosonate cytidylyltransferase (CMP-KDO synthetase): I0K15_09040.

Isoleucine biosynthesis, pyruvate => 2-oxobutanoate (module M00535, partly present)
(1) Pyruvate <=> (R)-2-Methylmalate. Reaction R07399. No gene is listed for this step.
(2) (R)-2-Methylmalate <=> 2-Methylmaleate. (R)-2-Methylmalate <=> 2-Methylmaleate + H2O (R03896, EC 4.2.1.35). Catalysed by 3-isopropylmalate/(R)-2-methylmalate dehydratase large subunit: leuC; 3-isopropylmalate/(R)-2-methylmalate dehydratase small subunit: leuD.
(3) 2-Methylmaleate <=> D-erythro-3-Methylmalate. 2-Methylmaleate + H2O <=> D-erythro-3-Methylmalate (R03898, EC 4.2.1.35). Catalysed by 3-isopropylmalate/(R)-2-methylmalate dehydratase large subunit: leuC; 3-isopropylmalate/(R)-2-methylmalate dehydratase small subunit: leuD.
(4) D-erythro-3-Methylmalate <=> 2-Oxobutanoate. 2-Oxobutanoate + CO2 + NADH + H+ <=> D-erythro-3-Methylmalate + NAD+ (R00994, EC 1.1.1.85). Catalysed by 3-isopropylmalate dehydrogenase: leuB, I0K15_15435.

Aerobactin biosynthesis, lysine => aerobactin (module M00918, partly present)
(1) L-Lysine <=> N6-Hydroxy-L-lysine. L-Lysine + Oxygen + NADPH + H+ <=> N6-Hydroxy-L-lysine + NADP+ + H2O (R00448, EC 1.14.13.59). Catalysed by lysine N6-hydroxylase: I0K15_07675.
(2) N6-Hydroxy-L-lysine <=> N6-Acetyl-N6-hydroxy-L-lysine. Acetyl-CoA + N6-Hydroxy-L-lysine <=> CoA + N6-Acetyl-N6-hydroxy-L-lysine (R03168, EC 2.3.1.102). Catalysed by acetyl CoA:N6-hydroxylysine acetyl transferase: I0K15_07660.
(3) N6-Acetyl-N6-hydroxy-L-lysine + Citrate <=> N2-Citryl-N6-acetyl-N6-hydroxy-L-lysine. Reaction R10090. No gene is listed for this step.
(4) N2-Citryl-N6-acetyl-N6-hydroxy-L-lysine <=> Aerobactin. N2-Citryl-N6-acetyl-N6-hydroxy-L-lysine + N6-Acetyl-N6-hydroxy-L-lysine + ATP <=> Aerobactin + AMP + Diphosphate (R10091, EC 6.3.2.39). Catalysed by aerobactin synthase: I0K15_07655.

UDP-MurNAc biosynthesis, anhMurNAc => UDP-MurNAc (module M00996, partly present)
(1) 1,6-Anhydro-N-acetyl-beta-muramate <=> N-Acetylmuramic acid 6-phosphate. ATP + 1,6-Anhydro-N-acetyl-beta-muramate + H2O <=> ADP + N-Acetylmuramic acid 6-phosphate (R12755, EC 2.7.1.170). Catalysed by anhydro-N-acetylmuramic acid kinase: I0K15_17385.
(2) N-Acetylmuramic acid 6-phosphate <=> N-Acetylmuramate. Reaction R11785. No gene is listed for this step.
(3) N-Acetylmuramate <=> N-Acetylmuramic acid alpha-1-phosphate. N-Acetylmuramate + ATP <=> N-Acetylmuramic acid alpha-1-phosphate + ADP (R11024, EC 2.7.1.221). Catalysed by N-acetylmuramate 1-kinase: I0K15_13150.
(4) N-Acetylmuramic acid alpha-1-phosphate <=> UDP-N-acetylmuramate. N-Acetylmuramic acid alpha-1-phosphate + UTP <=> UDP-N-acetylmuramate + Diphosphate (R11025, EC 2.7.7.99). Catalysed by N-acetyl-alpha-D-muramate 1-phosphate uridylyltransferase: I0K15_13155.

Methionine degradation (module M00035, partly present)
(1) L-Methionine <=> S-Adenosyl-L-methionine. Orthophosphate + Diphosphate + S-Adenosyl-L-methionine <=> ATP + L-Methionine + H2O (R00177, EC 2.5.1.6). Catalysed by S-adenosylmethionine synthetase: I0K15_05745.
(2) S-Adenosyl-L-methionine <=> S-Adenosyl-L-homocysteine. Reaction R04858. No gene is listed for this step.
(3) S-Adenosyl-L-homocysteine <=> L-Homocysteine. S-Adenosyl-L-homocysteine + H2O <=> Adenosine + L-Homocysteine (R00192, EC 3.13.2.1). Catalysed by adenosylhomocysteinase: I0K15_10875.
(4) L-Serine + L-Homocysteine <=> L-Cystathionine. Reaction R01290. No gene is listed for this step.

Galactose degradation, Leloir pathway, galactose => alpha-D-glucose-1P (module M00632, partly present)
(1) D-Galactose <=> alpha-D-Galactose (R10619, EC 5.1.3.3). Catalysed by aldose 1-epimerase: I0K15_17270.
(2) alpha-D-Galactose <=> alpha-D-Galactose 1-phosphate. Reaction R01092. No gene is listed for this step.
(3) alpha-D-Galactose 1-phosphate + UDP-glucose <=> UDP-alpha-D-galactose + D-Glucose 1-phosphate. Reaction R00955. No gene is listed for this step.
(4) UDP-alpha-D-galactose <=> UDP-glucose. UDP-glucose <=> UDP-alpha-D-galactose (R00291, EC 5.1.3.2). Catalysed by UDP-glucose 4-epimerase: galE (I0K15_09630).

Glycogen degradation, glycogen => glucose-6P (module M00855, partly present)
(1) Starch <=> D-Glucose 1-phosphate. Starch + Orthophosphate <=> Amylose + D-Glucose 1-phosphate (R02111, EC 2.4.1.1). Catalysed by glycogen phosphorylase: I0K15_03730; glycogen debranching enzyme: glgX (I0K15_03700).
(2) D-Glucose 1-phosphate <=> D-Glucose 6-phosphate (R08639, EC 5.4.2.2). Catalysed by phosphoglucomutase: I0K15_03785.

GDP-DDmanHep biosynthesis, sedoheptulose-7P => GDP-DDmanHep (module M01028, partly present)
(1) Sedoheptulose 7-phosphate <=> D-glycero-alpha-D-manno-Heptose 7-phosphate (R09769, EC 5.3.1.28). Catalysed by D-sedoheptulose 7-phosphate isomerase: I0K15_12395.
(2) D-glycero-alpha-D-manno-Heptose 7-phosphate <=> D-glycero-alpha-D-manno-Heptose 1,7-bisphosphate. Reaction R09770. No gene is listed for this step.
(3) D-glycero-alpha-D-manno-Heptose 1,7-bisphosphate <=> D-glycero-alpha-D-manno-Heptose 1-phosphate. D-glycero-alpha-D-manno-Heptose 1,7-bisphosphate + H2O <=> D-glycero-alpha-D-manno-Heptose 1-phosphate + Orthophosphate (R09771, EC 3.1.3.83). Catalysed by D-glycero-D-manno-heptose 1,7-bisphosphate phosphatase: I0K15_12435.
(4) D-glycero-alpha-D-manno-Heptose 1-phosphate <=> GDP-D-glycero-alpha-D-manno-heptose. Reaction R09772. No gene is listed for this step.

Dimethylsulfoniopropionate (DMSP) degradation, demethylation pathway, DMSP => methanethiol (module M00990, partly present)
(1) S,S-Dimethyl-beta-propiothetin <=> 3-(Methylthio)propanoate. Reaction R10333. No gene is listed for this step.
(2) 3-(Methylthio)propanoate <=> 3-(Methylthio)propanoyl-CoA. ATP + 3-(Methylthio)propanoate + CoA <=> AMP + Diphosphate + 3-(Methylthio)propanoyl-CoA (R10820, EC 6.2.1.44). Catalysed by 3-(methylthio)propionyl---CoA ligase: I0K15_04520, I0K15_13825.
(3) 3-(Methylthio)propanoyl-CoA <=> 3-(Methylthio)acryloyl-CoA. 3-(Methylthio)propanoyl-CoA + Acceptor <=> 3-(Methylthio)acryloyl-CoA + Reduced acceptor (R11130, EC 1.3.99.41). Catalysed by 3-(methylsulfanyl)propanoyl-CoA dehydrogenase: I0K15_00865, I0K15_08565.
(4) 3-(Methylthio)acryloyl-CoA <=> Methanethiol + Acetaldehyde. Reaction R10936. No gene is listed for this step.

Further reactions
  (25R)-3alpha,7alpha,12alpha-Trihydroxy-5beta-cholestan-26-oyl-CoA <=> (25S)-3alpha,7alpha,12alpha-Trihydroxy-5beta-cholestan-26-oyl-CoA (R08734, EC 5.1.99.4). Catalysed by alpha-methylacyl-CoA racemase: I0K15_14365.
  (25R)-3alpha,7alpha-Dihydroxy-5beta-cholestanoyl-CoA <=> (25S)-3alpha,7alpha-Dihydroxy-5beta-cholestanoyl-CoA (R08739, EC 5.1.99.4). Catalysed by alpha-methylacyl-CoA racemase: I0K15_14365.
  Catechol <=> 2-Hydroxymuconate semialdehyde. Catechol + Oxygen <=> 2-Hydroxymuconate semialdehyde (R00816, EC 1.13.11.2). Catalysed by catechol 2,3-dioxygenase: I0K15_20070.
  2-Hydroxy-2,4-pentadienoate <=> 4-Hydroxy-2-oxopentanoate. 2-Hydroxy-2,4-pentadienoate + H2O <=> 4-Hydroxy-2-oxopentanoate (R02601, EC 4.2.1.80). Catalysed by 2-keto-4-pentenoate hydratase: I0K15_04660, I0K15_17410.
  4-Methylcatechol <=> 2-Hydroxy-5-methyl-cis,cis-muconic semialdehyde. 4-Methylcatechol + Oxygen <=> 2-Hydroxy-5-methyl-cis,cis-muconic semialdehyde (R05295, EC 1.13.11.2). Catalysed by catechol 2,3-dioxygenase: I0K15_20070.
  3-Oxo-OPC8-CoA <=> OPC6-CoA. OPC6-CoA + Acetyl-CoA <=> CoA + 3-Oxo-OPC8-CoA (R07891, EC 2.3.1.16). Catalysed by acetyl-CoA acyltransferase: I0K15_03900.
  3-Oxo-OPC6-CoA <=> OPC4-CoA. OPC4-CoA + Acetyl-CoA <=> CoA + 3-Oxo-OPC6-CoA (R07895, EC 2.3.1.16). Catalysed by acetyl-CoA acyltransferase: I0K15_03900.
  3-Oxo-OPC4-CoA <=> (+)-7-Isojasmonic acid CoA. (+)-7-Isojasmonic acid CoA + Acetyl-CoA <=> CoA + 3-Oxo-OPC4-CoA (R07899, EC 2.3.1.16). Catalysed by acetyl-CoA acyltransferase: I0K15_03900.
  Pyruvate <=> Oxaloacetate. ATP + Pyruvate + HCO3- <=> ADP + Orthophosphate + Oxaloacetate (R00344, EC 6.4.1.1). Catalysed by pyruvate carboxylase: pyc (I0K15_12530).
  2-Oxoglutarate <=> L-Glutamate. L-Glutamate + NADP+ + H2O <=> 2-Oxoglutarate + Ammonia + NADPH + H+ (R00248, EC 1.4.1.13, 1.4.1.3, 1.4.1.4). Catalysed by glutamate dehydrogenase (NAD(P)+): I0K15_04445; glutamate dehydrogenase (NADP+): I0K15_03800; glutamate synthase (NADPH) large chain: gltB (I0K15_08650); glutamate synthase (NADPH) small chain: I0K15_08635.
  5'-Methylthioadenosine <=> S-Methyl-5-thio-D-ribose 1-phosphate. 5'-Methylthioadenosine + Orthophosphate <=> Adenine + S-Methyl-5-thio-D-ribose 1-phosphate (R01402, EC 2.4.2.28). Catalysed by 5'-methylthioadenosine phosphorylase: I0K15_10825; purine-nucleoside/S-methyl-5'-thioadenosine phosphorylase / adenosine deaminase: pgeF.
  5-Methylphenazine-1-carboxylate <=> Pyocyanine. 5-Methylphenazine-1-carboxylate + NADH + Oxygen <=> Pyocyanine + NAD+ + CO2 + H2O (R11346, EC 1.14.13.218). Catalysed by 5-methylphenazine-1-carboxylate 1-monooxygenase: I0K15_14380.
  2-Phosphoglycolate <=> Glycolate. 2-Phosphoglycolate + H2O <=> Glycolate + Orthophosphate (R01334, EC 3.1.3.18). Catalysed by phosphoglycolate phosphatase: I0K15_00940, I0K15_02040, I0K15_11800, I0K15_15420, I0K15_20115.
  Glycolate + Oxygen <=> Glyoxylate + Hydrogen peroxide (R00475, EC 1.1.3.15). Catalysed by glycolate dehydrogenase FAD-linked subunit: I0K15_14640; glycolate dehydrogenase FAD-binding subunit: glcE (I0K15_14645); glycolate dehydrogenase iron-sulfur subunit: glcF (I0K15_14650).
  Glyoxylate + L-Glutamate <=> 2-Oxoglutarate + Glycine. Glycine + 2-Oxoglutarate <=> Glyoxylate + L-Glutamate (R00372, EC 2.6.1.44). Catalysed by alanine-glyoxylate transaminase / serine-glyoxylate transaminase / serine-pyruvate transaminase: I0K15_20090.
  Glyoxylate <=> Glycine. L-Alanine + Glyoxylate <=> Pyruvate + Glycine (R00369, EC 2.6.1.44). Catalysed by alanine-glyoxylate transaminase / serine-glyoxylate transaminase / serine-pyruvate transaminase: I0K15_20090.
  Hydroxypyruvate <=> D-Glycerate. D-Glycerate + NADP+ <=> Hydroxypyruvate + NADPH + H+ (R01392, EC 1.1.1.79, 1.1.1.81). Catalysed by glyoxylate/hydroxypyruvate reductase: I0K15_08220.
  4-Amino-5-hydroxymethyl-2-methylpyrimidine diphosphate + 2-(2-Carboxy-4-methylthiazol-5-yl)ethyl phosphate <=> Thiamin monophosphate. 4-Amino-5-hydroxymethyl-2-methylpyrimidine diphosphate + 2-(2-Carboxy-4-methylthiazol-5-yl)ethyl phosphate <=> Thiamin monophosphate + Diphosphate + CO2 (R10712, EC 2.5.1.3). Catalysed by thiamine-phosphate pyrophosphorylase: thiE, I0K15_14745.
  Demethylmenaquinol <=> Menaquinol. Demethylmenaquinol + S-Adenosyl-L-methionine <=> Menaquinol + S-Adenosyl-L-homocysteine (R09736, EC 2.1.1.163). Catalysed by demethylmenaquinone methyltransferase / 2-methoxy-6-polyprenyl-1,4-benzoquinol methylase: ubiE.
  D-Xylulose <=> D-Xylulose 5-phosphate. ATP + D-Xylulose <=> ADP + D-Xylulose 5-phosphate (R01639, EC 2.7.1.17). Catalysed by xylulokinase: xylB (I0K15_14870).
  trans-Cinnamate <=> cis-3-(3-Carboxyethenyl)-3,5-cyclohexadiene-1,2-diol. trans-Cinnamate + Oxygen + NADH + H+ <=> cis-3-(3-Carboxyethenyl)-3,5-cyclohexadiene-1,2-diol + NAD+ (R06783, EC 1.14.12.19). Catalysed by 3-phenylpropionate/trans-cinnamate dioxygenase ferredoxin reductase component: I0K15_06970.
  trans-3-Hydroxycinnamate <=> trans-2,3-Dihydroxycinnamate. trans-3-Hydroxycinnamate + Oxygen + NADH + H+ <=> trans-2,3-Dihydroxycinnamate + H2O + NAD+ (R06787, EC 1.14.13.127). Catalysed by 3-(3-hydroxy-phenyl)propionate hydroxylase: I0K15_16975.
  Coproporphyrin III <=> Fe-coproporphyrin III. Fe-coproporphyrin III + 2 H+ <=> Coproporphyrin III + Fe2+ (R11329, EC 4.99.1.9). Catalysed by protoporphyrin/coproporphyrin ferrochelatase: I0K15_06515.
  Glycine <=> Iminoglycine. Glycine + Oxygen <=> Iminoglycine + Hydrogen peroxide (R07463, EC 1.4.3.19). Catalysed by glycine oxidase: I0K15_19125.
  (Z)-But-2-ene-1,2,3-tricarboxylate <=> (2S,3R)-3-Hydroxybutane-1,2,3-tricarboxylate. (2S,3R)-3-Hydroxybutane-1,2,3-tricarboxylate <=> (Z)-But-2-ene-1,2,3-tricarboxylate + H2O (R04425, EC 4.2.1.99). Catalysed by aconitate hydratase A / 2-methylisocitrate dehydratase: acnA.
  Oxaloacetate <=> L-Aspartate. L-Aspartate + 2-Oxoglutarate <=> Oxaloacetate + L-Glutamate (R00355, EC 2.6.1.1). Catalysed by aspartate aminotransferase: I0K15_19450; aspartate aminotransferase: I0K15_01470.
  Glycine <=> 5-Aminolevulinate. Succinyl-CoA + Glycine <=> 5-Aminolevulinate + CoA + CO2 (R00830, EC 2.3.1.37). Catalysed by 5-aminolevulinate synthase: hemA (I0K15_13115), hemA (I0K15_16960).
  Sirohydrochlorin <=> Siroheme. Siroheme + 2 H+ <=> Fe2+ + Sirohydrochlorin (R02864, EC 4.99.1.4). Catalysed by uroporphyrin-III C-methyltransferase / precorrin-2 dehydrogenase / sirohydrochlorin ferrochelatase: cobA.
  N-Acetyl-L-citrulline <=> L-Citrulline. N-Acetyl-L-citrulline + H2O <=> Acetate + L-Citrulline (R09107, EC 3.5.1.16). Catalysed by acetylornithine deacetylase: argE.
  Anthraniloyl-CoA <=> 2-Methylquinolin-4-ol. Anthraniloyl-CoA + 2 Malonyl-CoA <=> 2-Methylquinolin-4-ol + 3 CO2 + 3 CoA (R12049, EC 2.3.1.-). Catalysed by acyl carrier protein: I0K15_01965, I0K15_10040, I0K15_18645.
  Indoleglycerol phosphate <=> Indole. Indoleglycerol phosphate <=> Indole + D-Glyceraldehyde 3-phosphate (R02340, EC 4.2.1.20). Catalysed by tryptophan synthase alpha chain: I0K15_05665; tryptophan synthase beta chain: trpB.
  Acetate <=> Acetyl phosphate. ATP + Acetate <=> ADP + Acetyl phosphate (R00315, EC 2.7.2.1). Catalysed by acetate kinase: I0K15_07125.
  Acetate <=> Acetyl-CoA. ATP + Acetate + CoA <=> AMP + Diphosphate + Acetyl-CoA (R00235, EC 6.2.1.1). Catalysed by acetyl-CoA synthetase: acs (I0K15_01415), I0K15_15385.
  5,10-Methylenetetrahydrofolate <=> 5-Methyltetrahydrofolate. 5-Methyltetrahydrofolate + NAD+ <=> 5,10-Methylenetetrahydrofolate + NADH + H+ (R07168, EC 1.5.1.54). Catalysed by methylenetetrahydrofolate reductase (NADH): I0K15_17185, metF (I0K15_17195).
  Thiamin monophosphate <=> Thiamine. Thiamin monophosphate + H2O <=> Thiamine + Orthophosphate (R02135, EC 3.1.3.1). Catalysed by alkaline phosphatase: I0K15_08915, I0K15_16640.
  Thiamine <=> Thiamin diphosphate. ATP + Thiamine <=> AMP + Thiamin diphosphate (R00619, EC 2.7.6.2). Catalysed by thiamine pyrophosphokinase: I0K15_05320.
  2-trans,6-trans-Farnesal <=> Farnesoic acid. 2-trans,6-trans-Farnesal + NAD+ + H2O <=> Farnesoic acid + NADH + H+ (R08146, EC 1.2.1.3). Catalysed by aldehyde dehydrogenase (NAD+): I0K15_10980.
  (S)-Malate <=> Glyoxylate. (S)-Malate + CoA <=> Acetyl-CoA + H2O + Glyoxylate (R00472, EC 2.3.3.9). Catalysed by malate synthase: I0K15_01850.
  5-Hydroxyisourate <=> 5-Hydroxy-2-oxo-4-ureido-2,5-dihydro-1H-imidazole-5-carboxylate. 5-Hydroxyisourate + H2O <=> 5-Hydroxy-2-oxo-4-ureido-2,5-dihydro-1H-imidazole-5-carboxylate (R06601, EC 3.5.2.17). Catalysed by 5-hydroxyisourate hydrolase: uraH (I0K15_09120).
  (S)-Allantoin <=> Allantoate. (S)-Allantoin + H2O <=> Allantoate (R02425, EC 3.5.2.5). Catalysed by allantoinase: puuE (I0K15_09125).
  L-Threonine <=> 2-Oxobutanoate. L-Threonine <=> 2-Oxobutanoate + Ammonia (R00996, EC 4.3.1.19). Catalysed by threonine dehydratase: I0K15_05480, I0K15_09760.
  [5-(Aminomethyl)furan-3-yl]methyl phosphate <=> [5-(Aminomethyl)furan-3-yl]methyl diphosphate. [5-(Aminomethyl)furan-3-yl]methyl phosphate + ATP <=> [5-(Aminomethyl)furan-3-yl]methyl diphosphate + ADP (R11039, EC 2.7.4.31). Catalysed by 5-(aminomethyl)-3-furanmethanol phosphate kinase: I0K15_03165.
  Ammonia <=> L-Glutamine. ATP + L-Glutamate + Ammonia <=> ADP + Orthophosphate + L-Glutamine (R00253, EC 6.3.1.2). Catalysed by glutamine synthetase: I0K15_01530, I0K15_08985, glnA (I0K15_15850).
  (2R)-3-Sulfolactate <=> 3-Sulfopyruvate. (2R)-3-Sulfolactate + NAD+ <=> 3-Sulfopyruvate + NADH + H+ (R07136, EC 1.1.1.37). Catalysed by malate dehydrogenase: mdh.
  Sedoheptulose 7-phosphate <=> D-glycero-beta-D-manno-Heptose 7-phosphate (R05645, EC 5.3.1.28). Catalysed by D-sedoheptulose 7-phosphate isomerase: I0K15_12395.
  D-glycero-beta-D-manno-Heptose 1,7-bisphosphate <=> D-glycero-beta-D-manno-Heptose 1-phosphate. D-glycero-beta-D-manno-Heptose 1,7-bisphosphate + H2O <=> D-glycero-beta-D-manno-Heptose 1-phosphate + Orthophosphate (R05647, EC 3.1.3.82). Catalysed by D-glycero-D-manno-heptose 1,7-bisphosphate phosphatase: I0K15_12435.
  3-Oxopropanoate <=> Acetyl-CoA. 3-Oxopropanoate + CoA + NAD+ <=> Acetyl-CoA + CO2 + NADH + H+ (R00705, EC 1.2.1.18, 1.2.1.27). Catalysed by malonate-semialdehyde dehydrogenase (acetylating) / methylmalonate-semialdehyde dehydrogenase: I0K15_10525, I0K15_11145.
  3-Oxopropanoate <=> Acetyl-CoA. 3-Oxopropanoate + CoA + NADP+ <=> Acetyl-CoA + CO2 + NADPH + H+ (R00706, EC 1.2.1.18). Catalysed by malonate-semialdehyde dehydrogenase (acetylating) / methylmalonate-semialdehyde dehydrogenase: I0K15_10525, I0K15_11145.
  O-Phospho-L-homoserine <=> L-Threonine. O-Phospho-L-homoserine + H2O <=> L-Threonine + Orthophosphate (R01466, EC 4.2.3.1). Catalysed by threonine synthase: I0K15_10775.
  Trimethylamine <=> 2-(Methylthio)ethanesulfonate. Trimethylamine + Coenzyme M <=> 2-(Methylthio)ethanesulfonate + Dimethylamine (R09124, EC 2.1.1.250). Catalysed by trimethylamine---corrinoid protein Co-methyltransferase: I0K15_02045, I0K15_03020.
  Acetoacetate <=> (R)-3-Hydroxybutanoate. (R)-3-Hydroxybutanoate + NAD+ <=> Acetoacetate + NADH + H+ (R01361, EC 1.1.1.30). Catalysed by 3-hydroxybutyrate dehydrogenase: I0K15_00640.
  (Z)-3-Ureidoacrylate peracid <=> (Z)-3-Peroxyaminoacrylate. (Z)-3-Ureidoacrylate peracid + H2O <=> (Z)-3-Peroxyaminoacrylate + Carbamate (R09947, EC 3.5.1.110). Catalysed by ureidoacrylate peracid hydrolase: I0K15_15720.
  3-Aminopropanal <=> beta-Alanine. 3-Aminopropanal + NAD+ + H2O <=> beta-Alanine + NADH + H+ (R00904, EC 1.2.1.3). Catalysed by aldehyde dehydrogenase (NAD+): I0K15_10980.
  L-Histidine <=> Hercynine. L-Histidine + 3 S-Adenosyl-L-methionine + H+ <=> Hercynine + 3 S-Adenosyl-L-homocysteine (R01169, EC 2.1.1.44). Catalysed by L-histidine Nalpha-methyltransferase: egtD (I0K15_17995).
  GDP-4-dehydro-6-deoxy-D-mannose <=> GDP-4-amino-4,6-dideoxy-alpha-D-mannose. GDP-4-amino-4,6-dideoxy-alpha-D-mannose + 2-Oxoglutarate <=> GDP-4-dehydro-6-deoxy-D-mannose + L-Glutamate (R10460, EC 2.6.1.102). Catalysed by perosamine synthetase: I0K15_03160.
  S,S-Dimethyl-beta-propiothetin <=> Dimethyl sulfide + Acrylic acid (R02574, EC 4.4.1.3). Catalysed by dimethylpropiothetin dethiomethylase: I0K15_01360.
  gamma-Carotene <=> 1'-Hydroxy-gamma-carotene. gamma-Carotene + H2O <=> 1'-Hydroxy-gamma-carotene (R07516, EC 4.2.1.131). Catalysed by carotenoid 1,2-hydratase: I0K15_00035.
  1'-Hydroxy-1',2'-dihydro-beta,psi-caroten-4'-one <=> Thiothece-474. 1'-Hydroxy-1',2'-dihydro-beta,psi-caroten-4'-one + S-Adenosyl-L-methionine <=> Thiothece-474 + S-Adenosyl-L-homocysteine (R12753, EC 2.1.1.210). Catalysed by demethylspheroidene O-methyltransferase: I0K15_00020.
  1D-myo-Inositol 3-phosphate <=> myo-Inositol. 1D-myo-Inositol 3-phosphate + H2O <=> myo-Inositol + Orthophosphate (R01187, EC 3.1.3.25). Catalysed by myo-inositol-1(or 4)-monophosphatase: I0K15_06895, I0K15_16625.
  N4-Acetylaminobutanal <=> 4-Acetamidobutanoate. N4-Acetylaminobutanal + NAD+ + H2O <=> 4-Acetamidobutanoate + NADH + H+ (R05050, EC 1.2.1.3). Catalysed by aldehyde dehydrogenase (NAD+): I0K15_10980.
  gamma-L-Glutamylputrescine <=> gamma-Glutamyl-gamma-aminobutyraldehyde. gamma-L-Glutamylputrescine + H2O + Oxygen <=> gamma-Glutamyl-gamma-aminobutyraldehyde + Ammonia + Hydrogen peroxide (R07415, EC 1.4.3.-). Catalysed by gamma-glutamylputrescine oxidase: I0K15_10985.
  Sulfate <=> Adenylyl sulfate. ATP + Sulfate <=> Diphosphate + Adenylyl sulfate (R00529, EC 2.7.7.4). Catalysed by sulfate adenylyltransferase: I0K15_03870.
  3'-Phosphoadenylyl sulfate <=> Sulfite. Thioredoxin + 3'-Phosphoadenylyl sulfate <=> Thioredoxin disulfide + Sulfite + Adenosine 3',5'-bisphosphate (R02021, EC 1.8.4.8). Catalysed by phosphoadenosine phosphosulfate reductase: I0K15_16020.
  Sulfite <=> Hydrogen sulfide. Hydrogen sulfide + 3 NADP+ + 3 H2O <=> Sulfite + 3 NADPH + 3 H+ (R00858, EC 1.8.1.2). Catalysed by sulfite reductase (NADPH) hemoprotein beta-component: I0K15_16015.
  2-Oxo-2,3-dihydrofuran-5-acetate <=> 3-Oxoadipate. 2-Oxo-2,3-dihydrofuran-5-acetate + H2O <=> 3-Oxoadipate (R02991, EC 3.1.1.24). Catalysed by 3-oxoadipate enol-lactonase: I0K15_01325, pcaD (I0K15_14775).
  sn-Glycerol 3-phosphate <=> 1-Acyl-sn-glycerol 3-phosphate. sn-Glycerol 3-phosphate + Acyl-CoA <=> 1-Acyl-sn-glycerol 3-phosphate + CoA (R00851, EC 2.3.1.15). Catalysed by glycerol-3-phosphate O-acyltransferase: I0K15_10715.
  1-Acyl-sn-glycerol 3-phosphate <=> Phosphatidate. Phosphatidate + CoA <=> 1-Acyl-sn-glycerol 3-phosphate + Acyl-CoA (R02241, EC 2.3.1.51). Catalysed by 1-acyl-sn-glycerol-3-phosphate acyltransferase: I0K15_04635, I0K15_08755.
  2,5-Dioxopentanoate <=> 2-Oxoglutarate. 2,5-Dioxopentanoate + NADP+ + H2O <=> 2-Oxoglutarate + NADPH + H+ (R00264, EC 1.2.1.3). Catalysed by aldehyde dehydrogenase (NAD+): I0K15_10980.
  (S)-1-Pyrroline-5-carboxylate <=> L-Proline. L-Proline + NAD+ <=> (S)-1-Pyrroline-5-carboxylate + NADH + H+ (R01248, EC 1.5.1.2). Catalysed by pyrroline-5-carboxylate reductase: I0K15_03500.
  Prephenate <=> 3-(4-Hydroxyphenyl)pyruvate. Prephenate + NAD+ <=> 3-(4-Hydroxyphenyl)pyruvate + CO2 + NADH + H+ (R01728, EC 1.3.1.12). Catalysed by cyclohexadieny/prephenate dehydrogenase: I0K15_12575.
  L-Arogenate <=> L-Tyrosine. L-Arogenate + NAD+ <=> L-Tyrosine + CO2 + NADH + H+ (R00732, EC 1.3.1.43). Catalysed by cyclohexadieny/prephenate dehydrogenase: I0K15_12575.
  alpha-D-Glucose 6-phosphate <=> D-Glucose 1-phosphate. D-Glucose 1-phosphate <=> alpha-D-Glucose 6-phosphate (R00959, EC 5.4.2.2). Catalysed by phosphoglucomutase: I0K15_03785.
  Phosphatidate <=> CDP-diacylglycerol. CTP + Phosphatidate <=> Diphosphate + CDP-diacylglycerol (R01799, EC 2.7.7.41). Catalysed by phosphatidate cytidylyltransferase: I0K15_19835.
  L-Arogenate <=> L-Phenylalanine. L-Arogenate <=> L-Phenylalanine + H2O + CO2 (R00691, EC 4.2.1.51). Catalysed by prephenate dehydratase: I0K15_04890.
  UDP-glucuronate <=> UDP-D-xylose. UDP-glucuronate <=> UDP-D-xylose + CO2 (R01384, EC 4.1.1.35). Catalysed by UDP-apiose/xylose synthase: I0K15_10250.
  6-Dehydro-D-glucose <=> D-Glucose. D-Glucose + NADP+ <=> 6-Dehydro-D-glucose + NADPH + H+ (R12997, EC 1.1.1.432). Catalysed by 6-dehydroglucose reductase: I0K15_05155.
  L-Ornithine <=> Putrescine. L-Ornithine <=> Putrescine + CO2 (R00670, EC 4.1.1.17). Catalysed by ornithine decarboxylase: I0K15_05755.
  D-Arginine <=> 5-Guanidino-2-oxopentanoate. D-Arginine + Acceptor + H2O <=> 5-Guanidino-2-oxopentanoate + Ammonia + Reduced acceptor (R11018, EC 1.4.99.6). Catalysed by D-arginine dehydrogenase: I0K15_05475.
  Hexadecanoic acid <=> Palmitoyl-CoA. ATP + Hexadecanoic acid + CoA <=> AMP + Palmitoyl-CoA + Diphosphate (R01280, EC 6.2.1.3). Catalysed by long-chain-fatty-acid---CoA ligase: I0K15_00585, I0K15_03610, I0K15_14675.
  Ubiquinone + NADH + H+ => Ubiquinol + NAD+. Ubiquinone + NADH + H+ + 4 H+ <=> Ubiquinol + NAD+ + 4 H+ (R11945, EC 7.1.1.2). Catalysed by NADH-quinone oxidoreductase subunit A: I0K15_02815; NADH-quinone oxidoreductase subunit B: I0K15_02810; NADH-quinone oxidoreductase subunit C: I0K15_02805; NADH-quinone oxidoreductase subunit D: I0K15_02800; NADH-quinone oxidoreductase subunit E: nuoE (I0K15_02795); NADH-quinone oxidoreductase subunit F: nuoF (I0K15_02780); NADH-quinone oxidoreductase subunit G: I0K15_02770; NADH-quinone oxidoreductase subunit H: nuoH (I0K15_02755); NADH-quinone oxidoreductase subunit I: nuoI (I0K15_02745); NADH-quinone oxidoreductase subunit J: I0K15_02735; NADH-quinone oxidoreductase subunit K: nuoK (I0K15_02730); NADH-quinone oxidoreductase subunit L: nuoL (I0K15_02725); NADH-quinone oxidoreductase subunit M: I0K15_02720; NADH-quinone oxidoreductase subunit N: nuoN (I0K15_02715).
  D-Ribose 5-phosphate <=> 5-Phospho-alpha-D-ribose 1-diphosphate. ATP + D-Ribose 5-phosphate <=> AMP + 5-Phospho-alpha-D-ribose 1-diphosphate (R01049, EC 2.7.6.1). Catalysed by ribose-phosphate pyrophosphokinase: I0K15_08825.
  Thiosulfate <=> Sulfate. Thiosulfate + 5 H2O + 8 Ferricytochrome c <=> 2 Sulfate + 8 Ferrocytochrome c + 10 H+ (R10151). Catalysed by L-cysteine S-thiosulfotransferase: I0K15_00275.
